KBase model GCF_001028645.1: Valine, leucine and isoleucine degradation
Organism: Staphylococcus capitis subsp. capitis
16 reactions and 8 genes.
The model file names no subsystems; reactions are grouped by the subsystem or pathway that their identifiers have in BiGG, VMH, KEGG or MetaCyc, so a group may be only a fragment of its pathway.

1. (2S,3S)-3-hydroxy-2-methylbutanoyl-CoA:NAD+ oxidoreductase, EC 1.1.1.178, 1.1.1.35
   NAD + 2-methyl-3-hydroxy-butyryl-CoA <=> NADH + H+ + 2-Methylacetoacetyl-CoA  (cytosol)
   Genes: ayp1020_RS07515

2. acetyl-CoA:propanoyl-CoA 2-C-acetyltransferase, EC 2.3.1.16, 2.3.1.9
   Acetyl-CoA + Propionyl-CoA <=> CoA + 2-Methylacetoacetyl-CoA  (cytosol)
   Genes: ayp1020_RS11325 and ayp1020_RS10280

3. 2-methylpropanoyl-CoA:enzyme N6-(dihydrolipoyl)lysine S-(2-methylpropanoyl)transferase, EC 2.3.1.168
   Dihydrolipoamide + Isobutyryl-CoA <=> CoA + S-(2-Methylpropionyl)-dihydrolipoamide  (cytosol)
   Genes: ayp1020_RS03980

4. rxn07431, EC 1.2.4.4
   Lipoamide + 2-Methyl-1-hydroxypropyl-TPP <=> TPP + S-(2-Methylpropionyl)-dihydrolipoamide  (cytosol)
   Genes: ayp1020_RS03985 and ayp1020_RS03990

5. rxn07434, EC 1.2.4.4
   TPP + H+ + 3MOP => CO2 + 2-Methyl-1-hydroxybutyl-TPP  (cytosol)
   Genes: ayp1020_RS03985 and ayp1020_RS03990

6. rxn07435, EC 1.2.4.4
   Lipoamide + 2-Methyl-1-hydroxybutyl-TPP <=> TPP + S-(2-Methylbutanoyl)-dihydrolipoamide-E  (cytosol)
   Genes: ayp1020_RS03985 and ayp1020_RS03990

7. rxn07433, EC 1.2.4.4
   Lipoamide + 3-Methyl-1-hydroxybutyl-TPP <=> TPP + S-(3-Methylbutanoyl)-dihydrolipoamide-E  (cytosol)
   Genes: ayp1020_RS03985 and ayp1020_RS03990

8. rxn07430, EC 1.2.4.4
   TPP + H+ + 3-Methyl-2-oxobutanoate => CO2 + 2-Methyl-1-hydroxypropyl-TPP  (cytosol)
   Genes: ayp1020_RS03985 and ayp1020_RS03990

9. rxn07432, EC 1.2.4.4
   TPP + H+ + 4MOP => CO2 + 3-Methyl-1-hydroxybutyl-TPP  (cytosol)
   Genes: ayp1020_RS03985 and ayp1020_RS03990

10. 3-methylbutanoyl-CoA:enzyme N6-(dihydrolipoyl)lysine S-(3-methylbutanoyl)transferase, EC 2.3.1.168
   Dihydrolipoamide + Isovaleryl-CoA <=> CoA + S-(3-Methylbutanoyl)-dihydrolipoamide-E  (cytosol)
   Genes: ayp1020_RS03980

11. (S)-2-methylbutanoyl-CoA:enzyme N6-(dihydrolipoyl)lysine S-(2-methylbutanoyl)transferase, EC 2.3.1.168
   Dihydrolipoamide + 2-Methylbutyryl-CoA <=> CoA + S-(2-Methylbutanoyl)-dihydrolipoamide-E  (cytosol)
   Genes: ayp1020_RS03980

12. L-Isoleucine:2-oxoglutarate aminotransferase, EC 2.6.1.42
   2-Oxoglutarate + L-Isoleucine <=> L-Glutamate + 3MOP  (cytosol)
   Genes: ayp1020_RS11235

13. L-Valine:2-oxoglutarate aminotransferase, EC 2.6.1.42, 2.6.1.6
   2-Oxoglutarate + L-Valine <=> L-Glutamate + 3-Methyl-2-oxobutanoate  (cytosol)
   Genes: ayp1020_RS11235

14. L-Leucine:2-oxoglutarate aminotransferase, EC 2.6.1.42, 2.6.1.6, 2.6.1.67
   2-Oxoglutarate + L-Leucine <=> L-Glutamate + 4MOP  (cytosol)
   Genes: ayp1020_RS11235

15. L-leucine:NAD+ oxidoreductase(deaminating), EC 1.4.1.9
   H2O + NAD + L-Leucine <=> NADH + NH3 + H+ + 4MOP  (cytosol)
   Genes: ayp1020_RS02600

16. L-Valine:NAD+ oxidoreductase(deaminating), EC 1.4.1.-, 1.4.1.23, 1.4.1.9
   H2O + NAD + L-Valine <=> NADH + NH3 + H+ + 3-Methyl-2-oxobutanoate  (cytosol)
   Genes: ayp1020_RS02600

Genes: ayp1020_RS03985, ayp1020_RS03990, ayp1020_RS07515, ayp1020_RS03980, ayp1020_RS11235, ayp1020_RS02600, ayp1020_RS11325, ayp1020_RS10280